One carbon pool by folate - Streptococcus salivarius 57.I
KEGG pathway stf00670
Organism: Streptococcus salivarius 57.I (Prokaryotes > Bacteria > Bacilli > Streptococcus)
The steps and any description are KEGG's general ones. This genome's genes are matched to them by orthology.
Class: Metabolism > Metabolism of cofactors and vitamins

C1-unit interconversion, prokaryotes (module M00140, complete in this genome)
(1) Tetrahydrofolate <=> 5,10-Methylenetetrahydrofolate. 5,10-Methylenetetrahydrofolate + Glycine + H2O <=> Tetrahydrofolate + L-Serine (R00945, EC 2.1.2.1). Catalysed by glycine hydroxymethyltransferase: glyA (Ssal_00920).
(2) 5,10-Methylenetetrahydrofolate <=> 5,10-Methenyltetrahydrofolate. 5,10-Methylenetetrahydrofolate + NADP+ <=> 5,10-Methenyltetrahydrofolate + NADPH (R01220, EC 1.5.1.5). Catalysed by methylenetetrahydrofolate dehydrogenase (NADP+) / methenyltetrahydrofolate cyclohydrolase: folD (Ssal_01546).
(3) 5,10-Methenyltetrahydrofolate <=> 10-Formyltetrahydrofolate. 5,10-Methenyltetrahydrofolate + H2O <=> 10-Formyltetrahydrofolate + H+ (R01655, EC 3.5.4.9). Catalysed by methylenetetrahydrofolate dehydrogenase (NADP+) / methenyltetrahydrofolate cyclohydrolase: folD.
(4) 10-Formyltetrahydrofolate <=> Tetrahydrofolate. Tetrahydrofolate + Formate + ATP <=> ADP + Orthophosphate + 10-Formyltetrahydrofolate (R00943, EC 6.3.4.3). Catalysed by formate--tetrahydrofolate ligase: fhs (Ssal_00941).

Further reactions
L-Methionine => S-Adenosyl-L-methionine. Orthophosphate + Diphosphate + S-Adenosyl-L-methionine <=> ATP + L-Methionine + H2O (R00177, EC 2.5.1.6). Catalysed by S-adenosylmethionine synthetase: metK (Ssal_01239).
5,10-Methylenetetrahydrofolate <=> Dihydrofolate. dUMP + 5,10-Methylenetetrahydrofolate <=> Dihydrofolate + dTMP (R02101, EC 2.1.1.45). Catalysed by thymidylate synthase: Ssal_01582.
Dihydrofolate <=> Tetrahydrofolate. Tetrahydrofolate + NAD+ <=> Dihydrofolate + NADH + H+ (R00936, EC 1.5.1.3). Catalysed by dihydrofolate reductase: folA (Ssal_01581).
Dihydrofolate <=> Tetrahydrofolate. Tetrahydrofolate + NADP+ <=> Dihydrofolate + NADPH + H+ (R00939, EC 1.5.1.3). Catalysed by dihydrofolate reductase: folA.
5,10-Methylenetetrahydrofolate => 5-Methyltetrahydrofolate. 5-Methyltetrahydrofolate + NAD+ <=> 5,10-Methylenetetrahydrofolate + NADH + H+ (R07168, EC 1.5.1.54). Catalysed by methylenetetrahydrofolate reductase (NADH): metF (Ssal_00934).
Folinic acid => 5,10-Methenyltetrahydrofolate. ATP + Folinic acid + H+ <=> ADP + Orthophosphate + 5,10-Methenyltetrahydrofolate (R02301, EC 6.3.3.2). Catalysed by 5-formyltetrahydrofolate cyclo-ligase: Ssal_00173.
5,10-Methenyltetrahydrofolate => Tetrahydrofolate. 5'-Phosphoribosylglycinamide + 5,10-Methenyltetrahydrofolate + H2O <=> 5'-Phosphoribosyl-N-formylglycinamide + Tetrahydrofolate (R04326, EC 2.1.2.2). Catalysed by phosphoribosylglycinamide formyltransferase 1: purN (Ssal_02137).
10-Formyltetrahydrofolate <=> Tetrahydrofolate. 10-Formyltetrahydrofolate + 5'-Phosphoribosylglycinamide <=> Tetrahydrofolate + 5'-Phosphoribosyl-N-formylglycinamide (R04325, EC 2.1.2.2). Catalysed by phosphoribosylglycinamide formyltransferase 1: purN.
10-Formyltetrahydrofolate <=> Tetrahydrofolate. 10-Formyltetrahydrofolate + 1-(5'-Phosphoribosyl)-5-amino-4-imidazolecarboxamide <=> Tetrahydrofolate + 1-(5'-Phosphoribosyl)-5-formamido-4-imidazolecarboxamide (R04560, EC 2.1.2.3). Catalysed by phosphoribosylaminoimidazolecarboxamide formyltransferase / IMP cyclohydrolase: purH (Ssal_02136).
L-Homocysteine => L-Methionine. S-Methyl-L-methionine + L-Homocysteine <=> 2 L-Methionine (R11063, EC 2.1.1.10). Catalysed by homocysteine S-methyltransferase: mmuM (Ssal_01576).
Folate => Tetrahydrofolate. Tetrahydrofolate + 2 NAD+ <=> Folate + 2 NADH + 2 H+ (R00937, EC 1.5.1.3). Catalysed by dihydrofolate reductase: folA.
Folate => Tetrahydrofolate. Tetrahydrofolate + 2 NADP+ <=> Folate + 2 NADPH + 2 H+ (R00940, EC 1.5.1.3). Catalysed by dihydrofolate reductase: folA.
Folate <=> Dihydrofolate. Dihydrofolate + NAD+ <=> Folate + NADH + H+ (R02235, EC 1.5.1.3). Catalysed by dihydrofolate reductase: folA.
Folate <=> Dihydrofolate. Dihydrofolate + NADP+ <=> Folate + NADPH + H+ (R02236, EC 1.5.1.3). Catalysed by dihydrofolate reductase: folA.

Other genes on the map
lpd (Ssal_01135): dihydrolipoyl dehydrogenase [K00382; EC 1.8.1.4]

Modules complete in this genome
C1-unit interconversion, prokaryotes (M00140)
